# Ubiquinone and other terpenoid-quinone biosynthesis - Rhodopseudomonas sp. P2A-2r
KEGG pathway rhor00130
Organism: Rhodopseudomonas sp. P2A-2r (Prokaryotes > Bacteria > Alphaproteobacteria > Rhodopseudomonas)
Genes are placed on KEGG's reference pathway by orthology. The organism may not use every step.
Only part of this genome's gene assignments is listed here.
Class: Metabolism > Metabolism of cofactors and vitamins

Ubiquinone (UQ), also called coenzyme Q, and plastoquinone (PQ) are electron carriers in oxidative phosphorylation and photosynthesis, respectively. The quinoid nucleus of ubiquinone is derived from the shikimate pathway; 4-hydroxybenzoate is directly formed from chorismate in bacteria, while it can be formed from either chorismate or tyrosine in yeast. The following biosynthesis of terpenoid moiety involves reactions of prenylation, decarboxylation, and three hydroxylations alternating with three methylations. The order of these reactions are somewhat different between bacteria and yeast. Phylloquinone (vitamin K1), menaquinone (vitamin K2), and tocopherol (vitamin E) are fat-soluble vitamins. Phylloquinone is a compound present in all photosynthetic plants serving as a cofactor for photosystem I-mediated electron transport. Menaquinone is an obligatory component of the electron-transfer pathway in bacteria.

Reactions
  4-Hydroxybenzoate + all-trans-Polyprenyl diphosphate => 4-Hydroxy-3-polyprenylbenzoate. all-trans-Polyprenyl diphosphate + 4-Hydroxybenzoate <=> 4-Hydroxy-3-polyprenylbenzoate + Diphosphate (R05000, EC 2.5.1.39). Catalysed by 4-hydroxybenzoate polyprenyltransferase: ubiA (ONR75_26435).
  2-Methoxy-6-all-trans-polyprenyl-1,4-benzoquinol => 5-Methoxy-2-methyl-3-(all-trans-polyprenyl)benzene-1,4-diol. S-Adenosyl-L-methionine + 2-Methoxy-6-all-trans-polyprenyl-1,4-benzoquinol <=> S-Adenosyl-L-homocysteine + 5-Methoxy-2-methyl-3-(all-trans-polyprenyl)benzene-1,4-diol (R09737, EC 2.1.1.201). Catalysed by demethylmenaquinone methyltransferase / 2-methoxy-6-polyprenyl-1,4-benzoquinol methylase: ubiE (ONR75_00705).
  Demethylmenaquinol => Menaquinol. Demethylmenaquinol + S-Adenosyl-L-methionine <=> Menaquinol + S-Adenosyl-L-homocysteine (R09736, EC 2.1.1.163). Catalysed by demethylmenaquinone methyltransferase / 2-methoxy-6-polyprenyl-1,4-benzoquinol methylase: ubiE.
  2-Polyprenyl-6-hydroxyphenol => 2-Polyprenyl-6-methoxyphenol. 2-Polyprenyl-6-hydroxyphenol + S-Adenosyl-L-methionine <=> 2-Polyprenyl-6-methoxyphenol + S-Adenosyl-L-homocysteine (R08769, EC 2.1.1.222). Catalysed by 2-polyprenyl-6-hydroxyphenyl methylase / 3-demethylubiquinone-9 3-methyltransferase: ubiG (ONR75_04950).
  3-Demethylubiquinol => Ubiquinol. S-Adenosyl-L-methionine + 3-Demethylubiquinol <=> S-Adenosyl-L-homocysteine + Ubiquinol (R12657, EC 2.1.1.64). Catalysed by 2-polyprenyl-6-hydroxyphenyl methylase / 3-demethylubiquinone-9 3-methyltransferase: ubiG.
  Phylloquinone => Phylloquinol. Phylloquinone + NADH + H+ <=> Phylloquinol + NAD+ (R03816, EC 1.6.5.2). Catalysed by NAD(P)H dehydrogenase (quinone): ONR75_16065; NAD(P)H dehydrogenase (quinone): wrbA (ONR75_06645).
  Menaquinone => Menaquinol. Menaquinone + H+ + NADH <=> Menaquinol + NAD+ (R02964, EC 1.6.5.2). Catalysed by NAD(P)H dehydrogenase (quinone): ONR75_16065; NAD(P)H dehydrogenase (quinone): wrbA.
  3-(4-Hydroxyphenyl)pyruvate => Homogentisate. 3-(4-Hydroxyphenyl)pyruvate + Oxygen <=> Homogentisate + CO2 (R02521, EC 1.13.11.27). Catalysed by 4-hydroxyphenylpyruvate dioxygenase: hppD (ONR75_04260).
  2-Polyprenyl-6-methoxy-1,4-benzoquinone + S-Adenosyl-L-methionine <=> 2-Polyprenyl-3-methyl-6-methoxy-1,4-benzoquinone + S-Adenosyl-L-homocysteine (R08774). Catalysed by demethylmenaquinone methyltransferase / 2-methoxy-6-polyprenyl-1,4-benzoquinol methylase: ubiE.
